AGORA2 Staphylococcus epidermidis 14 1 R1 SE: CoA synthesis
Organism: Staphylococcus epidermidis 14 1 R1 SE
12 reactions and 13 genes.

- apoprotein + CoA -> acyl carrier protein + H+ + adenosine 3,5-bismonophosphate(4-) in the cytosol. acyl-carrier protein synthase (EC 2.7.8.7), encoded by HMPREF9956_RS01220 or (HMPREF9956_RS06765 or WP_002475658.1).
- ATP + pantetheine <-> ADP + H+ + Pantetheine 4-phosphate in the cytosol. ATP:Pantothenate 4-Phosphotransferase (EC 2.7.1.33), encoded by 1000590.6.1897_8.peg.
- ATP + H+ + Pantetheine 4-phosphate -> Dephospho-CoA + Diphosphate in the cytosol. Phosphopantetheine Adenylyltransferase (Ec 2.7.7.3), encoded by 1000590.6.1835_15.peg.
- ATP + Dephospho-CoA -> ADP + CoA + H+ in the cytosol. Dephospho Coenzyme A Kinase (EC 2.7.1.24), encoded by 1000590.6.816_12.peg.
- 2-Dehydropantoate <-> 3-methyl-2-oxobutanoate + formaldehyde in the cytosol. 2 dehydropantoate formaldehyde lyase 3 methyl 2 oxobutanoate forming, encoded by HMPREF9956_RS03385.
- 3-methyl-2-oxobutanoate + H2O + 5,10-Methylenetetrahydrofolate -> 2-Dehydropantoate + 5,6,7,8-Tetrahydrofolate in the cytosol. 3-methyl-2-oxobutanoate hydroxymethyltransferase (EC 2.1.2.11), encoded by 1000590.6.1331.peg.
- 2-Dehydropantoate + H+ + NADPH -> NADP+ + (R)-Pantoate in the cytosol. 2-dehydropantoate 2-reductase (EC 1.1.1.169), encoded by 1000590.6.1332.peg or 1000590.6.1661.peg.
- beta-alanine + ATP + (R)-Pantoate -> AMP + H+ + (R)-Pantothenate + Diphosphate in the cytosol. pantothenate synthase (EC 6.3.2.1), encoded by 1000590.6.1330.peg.
- ATP + (R)-Pantothenate -> D-4-Phosphopantothenate + ADP + H+ in the cytosol. Pantothenate Kinase (EC 2.7.1.33), encoded by 1000590.6.1897_8.peg.
- D-4-Phosphopantothenate + ATP + L-cysteine -> N-((R)-4-Phosphopantothenoyl)-L-cysteine + AMP + H+ + Diphosphate in the cytosol. Phosphopantothenate-Cysteine Ligase (EC 6.3.2.-, 6.3.2.5), encoded by HMPREF9956_RS01950.
- N-((R)-4-Phosphopantothenoyl)-L-cysteine + H+ -> CO2 + Pantetheine 4-phosphate in the cytosol. Phosphopantothenoylcysteine Decarboxylase (EC 4.1.1.36), encoded by 1000590.6.384.peg.
- D-4-Phosphopantothenate + CTP + L-cysteine -> N-((R)-4-Phosphopantothenoyl)-L-cysteine + CMP + H+ + Diphosphate in the cytosol. (R)-4-Phosphopantothenate:L-Cysteine Ligase Ec:6.3.2.5, encoded by 1000590.6.384.peg.

Genes: HMPREF9956_RS03385, HMPREF9956_RS01220, HMPREF9956_RS06765, WP_002475658.1, 1000590.6.816_12.peg, 1000590.6.1332.peg, 1000590.6.1661.peg, 1000590.6.1331.peg, 1000590.6.1330.peg, 1000590.6.1897_8.peg, 1000590.6.384.peg, HMPREF9956_RS01950, 1000590.6.1835_15.peg